Metabolic pathways - Mollisia scopiformis (part 3 of 11)
KEGG pathway psco01100
Organism: Mollisia scopiformis (Eukaryotes > Fungi > Ascomycetes > Leotiomycetes)
Genes are placed on KEGG's reference pathway by orthology. The organism may not use every step.

NAD biosynthesis, tryptophan => quinolinate => NAD (module M00912, complete in this genome)
2. L-Formylkynurenine <=> L-Kynurenine. L-Formylkynurenine + H2O <=> Formate + L-Kynurenine (R01959, EC 3.5.1.9). Catalysed by kynurenine formamidase: LY89DRAFT_691244, LY89DRAFT_723865.
3. L-Kynurenine <=> 3-Hydroxy-L-kynurenine. L-Kynurenine + Oxygen + NADPH + H+ <=> 3-Hydroxy-L-kynurenine + NADP+ + H2O (R01960, EC 1.14.13.9). Catalysed by kynurenine 3-monooxygenase: LY89DRAFT_633642.
4. 3-Hydroxy-L-kynurenine <=> 3-Hydroxyanthranilate. 3-Hydroxy-L-kynurenine + H2O <=> 3-Hydroxyanthranilate + L-Alanine (R02668, EC 3.7.1.3). Catalysed by kynureninase: LY89DRAFT_574578, LY89DRAFT_580496.
5. 3-Hydroxyanthranilate <=> 2-Amino-3-carboxymuconate semialdehyde. 3-Hydroxyanthranilate + Oxygen <=> 2-Amino-3-carboxymuconate semialdehyde (R02665, EC 1.13.11.6). Catalysed by 3-hydroxyanthranilate 3,4-dioxygenase: LY89DRAFT_664639.
6. 2-Amino-3-carboxymuconate semialdehyde <=> Quinolinate. Quinolinate + H2O <=> 2-Amino-3-carboxymuconate semialdehyde (R04293). Non-enzymatic.
7. Quinolinate <=> Nicotinate D-ribonucleotide. Nicotinate D-ribonucleotide + Diphosphate + CO2 <=> Quinolinate + 5-Phospho-alpha-D-ribose 1-diphosphate (R03348, EC 2.4.2.19). Catalysed by nicotinate-nucleotide pyrophosphorylase (carboxylating): LY89DRAFT_603305.
8. Nicotinate D-ribonucleotide <=> Deamino-NAD+. ATP + Nicotinate D-ribonucleotide <=> Diphosphate + Deamino-NAD+ (R03005, EC 2.7.7.1, 2.7.7.18). Catalysed by nicotinamide mononucleotide adenylyltransferase: LY89DRAFT_786695; nicotinamide-nucleotide adenylyltransferase: LY89DRAFT_700043.
9. Deamino-NAD+ <=> NAD+. ATP + Deamino-NAD+ + L-Glutamine + H2O <=> AMP + Diphosphate + NAD+ + L-Glutamate (R00257, EC 6.3.5.1). Catalysed by NAD+ synthase (glutamine-hydrolysing): LY89DRAFT_684536.

Shikimate pathway, phosphoenolpyruvate + erythrose-4P => chorismate (module M00022, complete in this genome)
1. Phosphoenolpyruvate + D-Erythrose 4-phosphate <=> 2-Dehydro-3-deoxy-D-arabino-heptonate 7-phosphate. Phosphoenolpyruvate + D-Erythrose 4-phosphate + H2O <=> 2-Dehydro-3-deoxy-D-arabino-heptonate 7-phosphate + Orthophosphate (R01826, EC 2.5.1.54). Catalysed by 3-deoxy-7-phosphoheptulonate synthase: LY89DRAFT_639830, LY89DRAFT_675823, LY89DRAFT_680779.
2. 2-Dehydro-3-deoxy-D-arabino-heptonate 7-phosphate <=> 3-Dehydroquinate. 2-Dehydro-3-deoxy-D-arabino-heptonate 7-phosphate <=> 3-Dehydroquinate + Orthophosphate (R03083, EC 4.2.3.4). Catalysed by 3-dehydroquinate synthase: LY89DRAFT_575897; pentafunctional AROM polypeptide: LY89DRAFT_605552.
3. 3-Dehydroquinate <=> 3-Dehydroshikimate. 3-Dehydroquinate <=> 3-Dehydroshikimate + H2O (R03084, EC 4.2.1.10). Catalysed by 3-dehydroquinate dehydratase I: LY89DRAFT_99529; 3-dehydroquinate dehydratase II: LY89DRAFT_635431; pentafunctional AROM polypeptide: LY89DRAFT_605552.
4. 3-Dehydroshikimate <=> Shikimate. Shikimate + NADP+ <=> 3-Dehydroshikimate + NADPH + H+ (R02413, EC 1.1.1.25). Catalysed by pentafunctional AROM polypeptide: LY89DRAFT_605552.
5. Shikimate <=> Shikimate 3-phosphate. ATP + Shikimate <=> ADP + Shikimate 3-phosphate (R02412, EC 2.7.1.71). Catalysed by pentafunctional AROM polypeptide: LY89DRAFT_605552.
6. Shikimate 3-phosphate <=> 5-O-(1-Carboxyvinyl)-3-phosphoshikimate. Phosphoenolpyruvate + Shikimate 3-phosphate <=> Orthophosphate + 5-O-(1-Carboxyvinyl)-3-phosphoshikimate (R03460, EC 2.5.1.19). Catalysed by pentafunctional AROM polypeptide: LY89DRAFT_605552.
7. 5-O-(1-Carboxyvinyl)-3-phosphoshikimate <=> Chorismate. 5-O-(1-Carboxyvinyl)-3-phosphoshikimate <=> Chorismate + Orthophosphate (R01714, EC 4.2.3.5). Catalysed by chorismate synthase: LY89DRAFT_661977.

Ubiquinone biosynthesis, eukaryotes, 4-hydroxybenzoate + polyprenyl-PP => ubiquinone (module M00128, complete in this genome)
1. 4-Hydroxybenzoate + all-trans-Polyprenyl diphosphate <=> 4-Hydroxy-3-polyprenylbenzoate. all-trans-Polyprenyl diphosphate + 4-Hydroxybenzoate <=> 4-Hydroxy-3-polyprenylbenzoate + Diphosphate (R05000, EC 2.5.1.39). Catalysed by 4-hydroxybenzoate polyprenyltransferase: LY89DRAFT_609961, LY89DRAFT_684103.
2. 4-Hydroxy-3-polyprenylbenzoate <=> 3,4-Dihydroxy-5-polyprenylbenzoate. 4-Hydroxy-3-polyprenylbenzoate + 2 Reduced [2Fe-2S] ferredoxin + Oxygen + 2 H+ <=> 3,4-Dihydroxy-5-polyprenylbenzoate + 2 Oxidized [2Fe-2S] ferredoxin + H2O (R08770, EC 1.14.15.45). Catalysed by 4-hydroxy-3-polyprenylbenzoate 5-hydroxylase / 2-methoxy-6-polyprenylphenol 4-hydroxylase: LY89DRAFT_680425.
3. 3,4-Dihydroxy-5-polyprenylbenzoate <=> 3-Methoxy-4-hydroxy-5-polyprenylbenzoate. 3,4-Dihydroxy-5-polyprenylbenzoate + S-Adenosyl-L-methionine <=> 3-Methoxy-4-hydroxy-5-polyprenylbenzoate + S-Adenosyl-L-homocysteine (R08771, EC 2.1.1.114). Catalysed by polyprenyldihydroxybenzoate methyltransferase / 3-demethylubiquinol 3-O-methyltransferase: LY89DRAFT_388649.
4. 3-Methoxy-4-hydroxy-5-polyprenylbenzoate <=> 2-Polyprenyl-6-methoxyphenol. 3-Methoxy-4-hydroxy-5-polyprenylbenzoate <=> 2-Polyprenyl-6-methoxyphenol + CO2 (R08772, EC 4.1.1.130). Catalysed by 4-hydroxy-3-methoxy-5-polyprenylbenzoate decarboxylase: LY89DRAFT_660523.
5. 2-Polyprenyl-6-methoxyphenol <=> 2-Methoxy-6-all-trans-polyprenyl-1,4-benzoquinol. 2-Polyprenyl-6-methoxyphenol + 2 Reduced [2Fe-2S] ferredoxin + Oxygen + 2 H+ <=> 2-Methoxy-6-all-trans-polyprenyl-1,4-benzoquinol + 2 Oxidized [2Fe-2S] ferredoxin + H2O (R13426, EC 1.14.15.46). Catalysed by 4-hydroxy-3-polyprenylbenzoate 5-hydroxylase / 2-methoxy-6-polyprenylphenol 4-hydroxylase: LY89DRAFT_680425.
6. 2-Methoxy-6-all-trans-polyprenyl-1,4-benzoquinol <=> 5-Methoxy-2-methyl-3-(all-trans-polyprenyl)benzene-1,4-diol. S-Adenosyl-L-methionine + 2-Methoxy-6-all-trans-polyprenyl-1,4-benzoquinol <=> S-Adenosyl-L-homocysteine + 5-Methoxy-2-methyl-3-(all-trans-polyprenyl)benzene-1,4-diol (R09737, EC 2.1.1.201). Catalysed by 2-methoxy-6-polyprenyl-1,4-benzoquinol methylase: LY89DRAFT_623321.
7. 5-Methoxy-2-methyl-3-(all-trans-polyprenyl)benzene-1,4-diol => 2-Polyprenyl-3-methyl-6-methoxy-1,4-benzoquinone. Reaction R13456. No gene is listed for this step.
8. 2-Polyprenyl-3-methyl-6-methoxy-1,4-benzoquinone <=> 2-Polyprenyl-3-methyl-5-hydroxy-6-methoxy-1,4-benzoquinone. 2-Polyprenyl-3-methyl-6-methoxy-1,4-benzoquinone + NADH + Oxygen <=> 2-Polyprenyl-3-methyl-5-hydroxy-6-methoxy-1,4-benzoquinone + NAD+ + H2O (R13408, EC 1.14.13.253). Catalysed by 3-demethoxyubiquinone 3-hydroxylase (NADH): LY89DRAFT_653218.
9. 2-Polyprenyl-3-methyl-5-hydroxy-6-methoxy-1,4-benzoquinone <=> Ubiquinone. 2-Polyprenyl-3-methyl-5-hydroxy-6-methoxy-1,4-benzoquinone + S-Adenosyl-L-methionine <=> Ubiquinone + S-Adenosyl-L-homocysteine (R08781, EC 2.1.1.64). Catalysed by polyprenyldihydroxybenzoate methyltransferase / 3-demethylubiquinol 3-O-methyltransferase: LY89DRAFT_388649.

C5 isoprenoid biosynthesis, mevalonate pathway (module M00095, complete in this genome)
1. Acetyl-CoA <=> Acetoacetyl-CoA. Reaction R00238 (LY89DRAFT_707489, LY89DRAFT_713025, LY89DRAFT_590713, LY89DRAFT_617946, LY89DRAFT_657826, LY89DRAFT_778190, LY89DRAFT_780085), as in step 28 of module M00087.
2. Acetoacetyl-CoA + Acetyl-CoA <=> (S)-3-Hydroxy-3-methylglutaryl-CoA. (S)-3-Hydroxy-3-methylglutaryl-CoA + CoA <=> Acetyl-CoA + H2O + Acetoacetyl-CoA (R01978, EC 2.3.3.10). Catalysed by hydroxymethylglutaryl-CoA synthase: LY89DRAFT_578664.
3. (S)-3-Hydroxy-3-methylglutaryl-CoA <=> (R)-Mevalonate. (R)-Mevalonate + CoA + 2 NADP+ <=> (S)-3-Hydroxy-3-methylglutaryl-CoA + 2 NADPH + 2 H+ (R02082, EC 1.1.1.34). Catalysed by hydroxymethylglutaryl-CoA reductase (NADPH): LY89DRAFT_572605.
4. (R)-Mevalonate <=> (R)-5-Phosphomevalonate. ATP + (R)-Mevalonate <=> ADP + (R)-5-Phosphomevalonate (R02245, EC 2.7.1.36). Catalysed by mevalonate kinase: LY89DRAFT_588030.
5. (R)-5-Phosphomevalonate <=> (R)-5-Diphosphomevalonate. ATP + (R)-5-Phosphomevalonate <=> ADP + (R)-5-Diphosphomevalonate (R03245, EC 2.7.4.2). Catalysed by phosphomevalonate kinase: LY89DRAFT_586764.
6. (R)-5-Diphosphomevalonate <=> Isopentenyl diphosphate. ATP + (R)-5-Diphosphomevalonate <=> ADP + Orthophosphate + Isopentenyl diphosphate + CO2 (R01121, EC 4.1.1.33). Catalysed by diphosphomevalonate decarboxylase: LY89DRAFT_688542.
7. Isopentenyl diphosphate <=> Dimethylallyl diphosphate (R01123, EC 5.3.3.2). Catalysed by isopentenyl-diphosphate Delta-isomerase: LY89DRAFT_685233.

Tryptophan biosynthesis, chorismate => tryptophan (module M00023, complete in this genome)
1. Chorismate <=> Anthranilate. Chorismate + Ammonia <=> Anthranilate + Pyruvate + H2O (R00985, EC 4.1.3.27). Catalysed by anthranilate synthase component I: LY89DRAFT_571625, LY89DRAFT_693110, LY89DRAFT_781218; anthranilate synthase / indole-3-glycerol phosphate synthase / phosphoribosylanthranilate isomerase: LY89DRAFT_686152. Alternatively: Chorismate + L-Glutamine <=> Anthranilate + Pyruvate + L-Glutamate (R00986, EC 4.1.3.27). Catalysed by anthranilate synthase component I: LY89DRAFT_571625, LY89DRAFT_693110, LY89DRAFT_781218; anthranilate synthase / indole-3-glycerol phosphate synthase / phosphoribosylanthranilate isomerase: LY89DRAFT_686152.
2. Anthranilate <=> N-(5-Phospho-D-ribosyl)anthranilate. N-(5-Phospho-D-ribosyl)anthranilate + Diphosphate <=> Anthranilate + 5-Phospho-alpha-D-ribose 1-diphosphate (R01073, EC 2.4.2.18). Catalysed by anthranilate phosphoribosyltransferase: LY89DRAFT_659590.
3. N-(5-Phospho-D-ribosyl)anthranilate <=> 1-(2-Carboxyphenylamino)-1-deoxy-D-ribulose 5-phosphate (R03509, EC 5.3.1.24). Catalysed by anthranilate synthase / indole-3-glycerol phosphate synthase / phosphoribosylanthranilate isomerase: LY89DRAFT_686152.
4. 1-(2-Carboxyphenylamino)-1-deoxy-D-ribulose 5-phosphate <=> Indoleglycerol phosphate. 1-(2-Carboxyphenylamino)-1-deoxy-D-ribulose 5-phosphate <=> Indoleglycerol phosphate + CO2 + H2O (R03508, EC 4.1.1.48). Catalysed by anthranilate synthase / indole-3-glycerol phosphate synthase / phosphoribosylanthranilate isomerase: LY89DRAFT_686152.
5. Indoleglycerol phosphate <=> L-Tryptophan. L-Serine + Indoleglycerol phosphate <=> L-Tryptophan + D-Glyceraldehyde 3-phosphate + H2O (R02722, EC 4.2.1.20). Catalysed by tryptophan synthase: LY89DRAFT_785190.

Ornithine biosynthesis, glutamate => ornithine (module M00028, complete in this genome)
1. L-Glutamate <=> N-Acetyl-L-glutamate. Acetyl-CoA + L-Glutamate <=> CoA + N-Acetyl-L-glutamate (R00259, EC 2.3.1.1). Catalysed by amino-acid N-acetyltransferase: LY89DRAFT_585188; glutamate N-acetyltransferase / amino-acid N-acetyltransferase: LY89DRAFT_674259, LY89DRAFT_711201.
2. N-Acetyl-L-glutamate <=> N-Acetyl-L-glutamate 5-phosphate. ATP + N-Acetyl-L-glutamate <=> ADP + N-Acetyl-L-glutamate 5-phosphate (R02649, EC 2.7.2.8). Catalysed by N-acetyl-gamma-glutamyl-phosphate reductase / acetylglutamate kinase: LY89DRAFT_777105.
3. N-Acetyl-L-glutamate 5-phosphate <=> N-Acetyl-L-glutamate 5-semialdehyde. N-Acetyl-L-glutamate 5-semialdehyde + Orthophosphate + NADP+ <=> N-Acetyl-L-glutamate 5-phosphate + NADPH + H+ (R03443, EC 1.2.1.38). Catalysed by N-acetyl-gamma-glutamyl-phosphate reductase / acetylglutamate kinase: LY89DRAFT_777105.
4. N-Acetyl-L-glutamate 5-semialdehyde <=> N-Acetylornithine. N-Acetylornithine + 2-Oxoglutarate <=> N-Acetyl-L-glutamate 5-semialdehyde + L-Glutamate (R02283, EC 2.6.1.11). Catalysed by acetylornithine aminotransferase: LY89DRAFT_721451.
5. N-Acetylornithine <=> L-Ornithine. N-Acetylornithine + H2O <=> Acetate + L-Ornithine (R00669, EC 3.5.1.16). Catalysed by acetylornithine deacetylase: LY89DRAFT_711337, LY89DRAFT_714200. Alternatively: N-Acetylornithine + L-Glutamate <=> L-Ornithine + N-Acetyl-L-glutamate (R02282, EC 2.3.1.35). Catalysed by glutamate N-acetyltransferase / amino-acid N-acetyltransferase: LY89DRAFT_674259, LY89DRAFT_711201.

Tyrosine degradation, tyrosine => homogentisate (module M00044, complete in this genome)
1. L-Tyrosine <=> 3-(4-Hydroxyphenyl)pyruvate. L-Tyrosine + 2-Oxoglutarate <=> 3-(4-Hydroxyphenyl)pyruvate + L-Glutamate (R00734, EC 2.6.1.1, 2.6.1.5, 2.6.1.57, 2.6.1.9). Catalysed by histidinol-phosphate aminotransferase: LY89DRAFT_67305, LY89DRAFT_708555; aromatic amino acid aminotransferase I / 2-aminoadipate transaminase: LY89DRAFT_633729; aspartate aminotransferase, cytoplasmic: LY89DRAFT_586788, LY89DRAFT_636034; aspartate aminotransferase, mitochondrial: LY89DRAFT_784954. Alternatively: L-Tyrosine + H2O + Oxygen <=> 3-(4-Hydroxyphenyl)pyruvate + Ammonia + Hydrogen peroxide (R00729, EC 1.4.3.2). Catalysed by L-amino-acid oxidase: LY89DRAFT_790482.
2. 3-(4-Hydroxyphenyl)pyruvate <=> Homogentisate. 3-(4-Hydroxyphenyl)pyruvate + Oxygen <=> Homogentisate + CO2 (R02521, EC 1.13.11.27). Catalysed by 4-hydroxyphenylpyruvate dioxygenase: LY89DRAFT_690683.
3. Homogentisate <=> 4-Maleylacetoacetate. Homogentisate + Oxygen <=> 4-Maleylacetoacetate (R02519, EC 1.13.11.5). Catalysed by homogentisate 1,2-dioxygenase: LY89DRAFT_573869, LY89DRAFT_611135, LY89DRAFT_656190, LY89DRAFT_688794, LY89DRAFT_689015, LY89DRAFT_701440, LY89DRAFT_719797.
4. 4-Maleylacetoacetate <=> 4-Fumarylacetoacetate (R03181, EC 5.2.1.2). Catalysed by maleylacetoacetate isomerase: LY89DRAFT_541539, LY89DRAFT_692161.
5. 4-Fumarylacetoacetate <=> Acetoacetate + Fumarate. Acetoacetate + Fumarate <=> 4-Fumarylacetoacetate + H2O (R01364, EC 3.7.1.2). Catalysed by fumarylacetoacetase: LY89DRAFT_682452.

Glyoxylate cycle (module M00012, complete in this genome)
1. Acetyl-CoA + Oxaloacetate <=> Citrate. Reaction R00351 (LY89DRAFT_711644, LY89DRAFT_177922), as in step 1 of module M00009.
2. Citrate <=> cis-Aconitate. Reaction R01325 (LY89DRAFT_206709, LY89DRAFT_686397), as in step 2 of module M00009.
3. cis-Aconitate <=> Isocitrate. Reaction R01900 (LY89DRAFT_206709, LY89DRAFT_686397), as in step 2 of module M00009.
4. Isocitrate <=> Glyoxylate. Isocitrate <=> Succinate + Glyoxylate (R00479, EC 4.1.3.1). Catalysed by isocitrate/methylisocitrate lyase: LY89DRAFT_587305, LY89DRAFT_616532, LY89DRAFT_693475, LY89DRAFT_696922, LY89DRAFT_705257.
5. Acetyl-CoA + Glyoxylate <=> (S)-Malate. (S)-Malate + CoA <=> Acetyl-CoA + H2O + Glyoxylate (R00472, EC 2.3.3.9). Catalysed by malate synthase: LY89DRAFT_635807.
6. (S)-Malate <=> Oxaloacetate. Reaction R00342 (LY89DRAFT_682903, LY89DRAFT_749006), as in step 10 of module M00009.

Malonate semialdehyde pathway, propanoyl-CoA => acetyl-CoA (module M00013, complete in this genome)
1. Propanoyl-CoA <=> Propenoyl-CoA. Propanoyl-CoA + Oxygen <=> Propenoyl-CoA + Hydrogen peroxide (R12356, EC 1.3.3.6). Catalysed by acyl-CoA oxidase: LY89DRAFT_612522, LY89DRAFT_615094.
2. Propenoyl-CoA <=> 3-Hydroxypropionyl-CoA. 3-Hydroxypropionyl-CoA <=> Propenoyl-CoA + H2O (R03045, EC 4.2.1.17, 4.2.1.-). Catalysed by enoyl-CoA hydratase: LY89DRAFT_705721; multifunctional beta-oxidation protein: LY89DRAFT_626874.
3. 3-Hydroxypropionyl-CoA <=> 3-Hydroxypropanoate. 3-Hydroxypropanoate + CoA <=> 3-Hydroxypropionyl-CoA + H2O (R03158, EC 3.1.2.4). Catalysed by 3-hydroxyisobutyryl-CoA hydrolase: LY89DRAFT_681349.
4. 3-Hydroxypropanoate <=> 3-Oxopropanoate. 3-Hydroxypropanoate + NAD+ <=> 3-Oxopropanoate + NADH + H+ (R01608, EC 1.1.1.59). Catalysed by 3-hydroxyisobutyrate/3-hydroxypropionate dehydrogenase: LY89DRAFT_617415, LY89DRAFT_651541, LY89DRAFT_654964, LY89DRAFT_723046.
5. 3-Oxopropanoate <=> Acetyl-CoA. 3-Oxopropanoate + CoA + NAD+ <=> Acetyl-CoA + CO2 + NADH + H+ (R00705, EC 1.2.1.18, 1.2.1.27). Catalysed by malonate-semialdehyde dehydrogenase (acetylating) / methylmalonate-semialdehyde dehydrogenase: LY89DRAFT_727056. Alternatively: 3-Oxopropanoate + CoA + NADP+ <=> Acetyl-CoA + CO2 + NADPH + H+ (R00706, EC 1.2.1.18). Catalysed by malonate-semialdehyde dehydrogenase (acetylating) / methylmalonate-semialdehyde dehydrogenase: LY89DRAFT_727056.

Lycopene biosynthesis, geranylgeranyl-PP => lycopene (module M00097, complete in this genome)
1. Geranylgeranyl diphosphate <=> Prephytoene diphosphate. 2 Geranylgeranyl diphosphate <=> Diphosphate + Prephytoene diphosphate (R02065, EC 2.5.1.32). Catalysed by 15-cis-phytoene synthase / lycopene beta-cyclase: LY89DRAFT_590127.
2. Prephytoene diphosphate <=> 15-cis-Phytoene. Prephytoene diphosphate <=> Diphosphate + 15-cis-Phytoene (R04218, EC 2.5.1.32). Catalysed by 15-cis-phytoene synthase / lycopene beta-cyclase: LY89DRAFT_590127.
3. 15-cis-Phytoene <=> 15,9'-dicis-Phytofluene. Reaction R09653. No gene is listed for this step.
4. 15,9'-dicis-Phytofluene <=> 9,15,9'-tricis-zeta-Carotene. Reaction R09654. No gene is listed for this step.
5. 9,15,9'-tricis-zeta-Carotene <=> 9,9'-dicis-zeta-Carotene. Reaction R09655. No gene is listed for this step.
6. 9,9'-dicis-zeta-Carotene <=> 7,9,9'-tricis-Neurosporene. Reaction R09656. No gene is listed for this step.
7. 7,9,9'-tricis-Neurosporene <=> 7,9,7',9'-tetracis-Lycopene. Reaction R09658. No gene is listed for this step.
8. 7,9,7',9'-tetracis-Lycopene <=> Lycopene. Reaction R07512. No gene is listed for this step.
9. From the product of step 2: 15-cis-Phytoene <=> all-trans-Phytofluene. 15-cis-Phytoene + Acceptor <=> all-trans-Phytofluene + Reduced acceptor (R09692, EC 1.3.99.30). Catalysed by phytoene desaturase (3,4-didehydrolycopene-forming): LY89DRAFT_686853.
10. all-trans-Phytofluene <=> all-trans-zeta-Carotene. all-trans-Phytofluene + Acceptor <=> all-trans-zeta-Carotene + Reduced acceptor (R04787, EC 1.3.99.30). Catalysed by phytoene desaturase (3,4-didehydrolycopene-forming): LY89DRAFT_686853.
11. all-trans-zeta-Carotene <=> all-trans-Neurosporene. all-trans-zeta-Carotene + Reduced acceptor + Oxygen <=> all-trans-Neurosporene + 2 H2O + Acceptor (R04798, EC 1.3.99.30). Catalysed by phytoene desaturase (3,4-didehydrolycopene-forming): LY89DRAFT_686853.
12. all-trans-Neurosporene <=> Lycopene. all-trans-Neurosporene + Reduced acceptor + Oxygen <=> Lycopene + Acceptor + 2 H2O (R04800, EC 1.3.99.30). Catalysed by phytoene desaturase (3,4-didehydrolycopene-forming): LY89DRAFT_686853.

Pyrimidine deoxyribonucleotide biosynthesis, UDP => dTTP (module M00938, complete in this genome)
1. UDP <=> dUDP. Reaction R02018 (LY89DRAFT_692414, LY89DRAFT_608592), as in step 7 of module M00053.
2. dUDP <=> dUTP. Reaction R02331 (LY89DRAFT_684501), as in step 8 of module M00053.
3. dUTP <=> dUMP. dUTP + H2O <=> dUMP + Diphosphate (R02100, EC 3.6.1.23). Catalysed by dUTP diphosphatase: LY89DRAFT_574655.
4. dUMP <=> dTMP. dUMP + 5,10-Methylenetetrahydrofolate <=> Dihydrofolate + dTMP (R02101, EC 2.1.1.45). Catalysed by thymidylate synthase: LY89DRAFT_719271.
5. dTMP <=> dTDP. ATP + dTMP <=> ADP + dTDP (R02094, EC 2.7.4.9). Catalysed by dTMP kinase: LY89DRAFT_645188.
6. dTDP <=> dTTP. ATP + dTDP <=> ADP + dTTP (R02093, EC 2.7.4.6). Catalysed by nucleoside-diphosphate kinase: LY89DRAFT_684501.

Guanine ribonucleotide biosynthesis, IMP => GDP,GTP (module M00050, complete in this genome)
1. IMP <=> Xanthosine 5'-phosphate. IMP + NAD+ + H2O <=> Xanthosine 5'-phosphate + NADH + H+ (R01130, EC 1.1.1.205). Catalysed by IMP dehydrogenase: LY89DRAFT_679603.
2. Xanthosine 5'-phosphate <=> GMP. ATP + Xanthosine 5'-phosphate + Ammonia <=> AMP + Diphosphate + GMP (R01230, EC 6.3.5.2). Catalysed by GMP synthase (glutamine-hydrolysing): LY89DRAFT_646542. Alternatively: ATP + Xanthosine 5'-phosphate + L-Glutamine + H2O <=> AMP + Diphosphate + GMP + L-Glutamate (R01231, EC 6.3.5.2). Catalysed by GMP synthase (glutamine-hydrolysing): LY89DRAFT_646542.
3. GMP <=> GDP. ATP + GMP <=> ADP + GDP (R00332, EC 2.7.4.8). Catalysed by guanylate kinase: LY89DRAFT_688506.
4. GDP <=> GTP. ATP + GDP <=> ADP + GTP (R00330, EC 2.7.4.6). Catalysed by nucleoside-diphosphate kinase: LY89DRAFT_684501.

Pyrimidine ribonucleotide biosynthesis, UMP => UDP/UTP,CDP/CTP (module M00052, complete in this genome)
1. UMP <=> UDP. ATP + UMP <=> ADP + UDP (R00158, EC 2.7.4.14). Catalysed by UMP-CMP kinase: LY89DRAFT_680658, LY89DRAFT_738532, LY89DRAFT_789770.
2. UDP <=> UTP. ATP + UDP <=> ADP + UTP (R00156, EC 2.7.4.6). Catalysed by nucleoside-diphosphate kinase: LY89DRAFT_684501.
3. UTP <=> CTP. ATP + UTP + Ammonia <=> ADP + Orthophosphate + CTP (R00571, EC 6.3.4.2). Catalysed by CTP synthase: LY89DRAFT_690675. Alternatively: ATP + UTP + L-Glutamine + H2O <=> ADP + Orthophosphate + CTP + L-Glutamate (R00573, EC 6.3.4.2). Catalysed by CTP synthase: LY89DRAFT_690675.
4. CTP <=> CDP. ATP + CDP <=> ADP + CTP (R00570, EC 2.7.4.6). Catalysed by nucleoside-diphosphate kinase: LY89DRAFT_684501.

C1-unit interconversion, eukaryotes (module M00141, complete in this genome)
1. Tetrahydrofolate <=> 5,10-Methylenetetrahydrofolate. 5,10-Methylenetetrahydrofolate + Glycine + H2O <=> Tetrahydrofolate + L-Serine (R00945, EC 2.1.2.1). Catalysed by glycine hydroxymethyltransferase: LY89DRAFT_649169, LY89DRAFT_688445.
2. 5,10-Methylenetetrahydrofolate <=> 5,10-Methenyltetrahydrofolate. 5,10-Methylenetetrahydrofolate + NADP+ <=> 5,10-Methenyltetrahydrofolate + NADPH (R01220, EC 1.5.1.5). Catalysed by methylenetetrahydrofolate dehydrogenase (NADP+) / methenyltetrahydrofolate cyclohydrolase / formyltetrahydrofolate synthetase: LY89DRAFT_738559. Alternatively: 5,10-Methylenetetrahydrofolate + NAD+ <=> 5,10-Methenyltetrahydrofolate + NADH (R01218, EC 1.5.1.15). Catalysed by methylenetetrahydrofolate dehydrogenase (NAD+): LY89DRAFT_625493.
3. 5,10-Methenyltetrahydrofolate <=> 10-Formyltetrahydrofolate. 5,10-Methenyltetrahydrofolate + H2O <=> 10-Formyltetrahydrofolate + H+ (R01655, EC 3.5.4.9). Catalysed by methylenetetrahydrofolate dehydrogenase (NADP+) / methenyltetrahydrofolate cyclohydrolase / formyltetrahydrofolate synthetase: LY89DRAFT_738559.
4. 10-Formyltetrahydrofolate <=> Tetrahydrofolate. Tetrahydrofolate + Formate + ATP <=> ADP + Orthophosphate + 10-Formyltetrahydrofolate (R00943, EC 6.3.4.3). Catalysed by methylenetetrahydrofolate dehydrogenase (NADP+) / methenyltetrahydrofolate cyclohydrolase / formyltetrahydrofolate synthetase: LY89DRAFT_738559.

Biotin biosynthesis, pimeloyl-ACP/CoA => biotin (module M00123, complete in this genome)
1. Pimeloyl-[acyl-carrier protein] <=> 8-Amino-7-oxononanoate. Pimeloyl-[acyl-carrier protein] + L-Alanine <=> 8-Amino-7-oxononanoate + Acyl-carrier protein + CO2 (R10124, EC 2.3.1.47). Catalysed by 8-amino-7-oxononanoate synthase: LY89DRAFT_683079.
2. New starting compound: Pimeloyl-CoA <=> 8-Amino-7-oxononanoate. Pimeloyl-CoA + L-Alanine <=> 8-Amino-7-oxononanoate + CoA + CO2 (R03210, EC 2.3.1.47). Catalysed by 8-amino-7-oxononanoate synthase: LY89DRAFT_683079.
3. 8-Amino-7-oxononanoate <=> 7,8-Diaminononanoate. S-Adenosyl-L-methionine + 8-Amino-7-oxononanoate <=> S-Adenosyl-4-methylthio-2-oxobutanoate + 7,8-Diaminononanoate (R03231, EC 2.6.1.62). Catalysed by bifunctional dethiobiotin synthetase / spermidine---8-amino-7-oxononanoate transaminase: LY89DRAFT_683081.
4. 7,8-Diaminononanoate <=> Dethiobiotin. ATP + 7,8-Diaminononanoate + CO2 <=> ADP + Orthophosphate + Dethiobiotin (R03182, EC 6.3.3.3). Catalysed by bifunctional dethiobiotin synthetase / spermidine---8-amino-7-oxononanoate transaminase: LY89DRAFT_683081.
5. Dethiobiotin <=> Biotin. Dethiobiotin + Sulfur donor + 2 S-Adenosyl-L-methionine + 2 e- + 2 H+ <=> Biotin + 2 L-Methionine + 2 5'-Deoxyadenosine (R01078, EC 2.8.1.6). Catalysed by biotin synthase: LY89DRAFT_780155.

Sphingosine biosynthesis (module M00099, complete in this genome)
1. Palmitoyl-CoA <=> 3-Dehydrosphinganine. Palmitoyl-CoA + L-Serine <=> 3-Dehydrosphinganine + CoA + CO2 (R01281, EC 2.3.1.50). Catalysed by serine palmitoyltransferase: LY89DRAFT_146513, LY89DRAFT_576259, LY89DRAFT_669622.
2. 3-Dehydrosphinganine <=> Sphinganine. Sphinganine + NADP+ <=> 3-Dehydrosphinganine + NADPH + H+ (R02978, EC 1.1.1.102). Catalysed by 3-dehydrosphinganine reductase: LY89DRAFT_580015.
3. Sphinganine <=> Dihydroceramide. Acyl-CoA + Sphinganine <=> CoA + Dihydroceramide (R06517, EC 2.3.1.297). Catalysed by very-long-chain ceramide synthase: LY89DRAFT_681335, LY89DRAFT_711104.
4. Dihydroceramide <=> N-Acylsphingosine. Dihydroceramide + 2 Ferrocytochrome b5 + Oxygen + 2 H+ <=> N-Acylsphingosine + 2 Ferricytochrome b5 + 2 H2O (R06519, EC 1.14.19.17). Catalysed by sphingolipid 4-desaturase/C4-monooxygenase: LY89DRAFT_688598.
5. N-Acylsphingosine <=> Sphingosine. N-Acylsphingosine + H2O <=> Fatty acid + Sphingosine (R01494, EC 3.5.1.23). Catalysed by neutral ceramidase: LY89DRAFT_601723, LY89DRAFT_647586.

Galacturonate degradation, fungi, galacturonate => glycerol (module M00630, complete in this genome)
1. D-Galacturonate <=> L-Galactonate. L-Galactonate + NADP+ <=> D-Galacturonate + NADPH + H+ (R07676, EC 1.1.1.365, 1.1.1.-). Catalysed by D-galacturonate reductase: LY89DRAFT_640977; D-galacturonate reductase: LY89DRAFT_621151. Alternatively: L-Galactonate + NAD+ <=> D-Galacturonate + NADH + H+ (R10565, EC 1.1.1.-). Catalysed by D-galacturonate reductase: LY89DRAFT_640977.
2. L-Galactonate <=> 2-Dehydro-3-deoxy-L-galactonate. L-Galactonate <=> 2-Dehydro-3-deoxy-L-galactonate + H2O (R10532, EC 4.2.1.146). Catalysed by L-galactonate dehydratase: LY89DRAFT_610683.
3. 2-Dehydro-3-deoxy-L-galactonate <=> L-Glyceraldehyde. 2-Dehydro-3-deoxy-L-galactonate <=> Pyruvate + L-Glyceraldehyde (R10550, EC 4.1.2.54). Catalysed by L-threo-3-deoxy-hexylosonate aldolase: LY89DRAFT_579725.
4. L-Glyceraldehyde <=> Glycerol. L-Glyceraldehyde + NADPH + H+ <=> Glycerol + NADP+ (R10563, EC 1.1.1.372). Catalysed by L-glyceraldehyde reductase: LY89DRAFT_648285.

N-glycan precursor trimming (module M00073, complete in this genome)
1. (Glc)3 (GlcNAc)2 (Man)9 (Asn)1 <=> (Glc)2 (GlcNAc)2 (Man)9 (Asn)1. H2O + G00009 <=> beta-D-Glucose + G00171 (R05979, EC 3.2.1.106). Catalysed by mannosyl-oligosaccharide glucosidase: LY89DRAFT_625006.
2. (Glc)2 (GlcNAc)2 (Man)9 (Asn)1 <=> (Glc)1 (GlcNAc)2 (Man)9 (Asn)1. H2O + G00171 <=> D-Glucose + G00010 (R05980, EC 3.2.1.207). Catalysed by mannosyl-oligosaccharide alpha-1,3-glucosidase: LY89DRAFT_615570.
3. (Glc)1 (GlcNAc)2 (Man)9 (Asn)1 <=> (GlcNAc)2 (Man)9 (Asn)1. H2O + G00010 <=> D-Glucose + G00011 (R05981, EC 3.2.1.207). Catalysed by mannosyl-oligosaccharide alpha-1,3-glucosidase: LY89DRAFT_615570.
4. (GlcNAc)2 (Man)9 (Asn)1 <=> (GlcNAc)2 (Man)8 (Asn)1. H2O + G00011 <=> D-Mannose + G10694 (R06722, EC 3.2.1.209). Catalysed by endoplasmic reticulum Man9GlcNAc2 1,2-alpha-mannosidase: LY89DRAFT_295383.
5. (GlcNAc)2 (Man)8 (Asn)1 <=> (GlcNAc)2 (Man)5 (Asn)1. G10694 + 3 H2O <=> G00012 + 3 D-Mannose (R12479, EC 3.2.1.113). Catalysed by mannosyl-oligosaccharide alpha-1,2-mannosidase: LY89DRAFT_444090, LY89DRAFT_604616, LY89DRAFT_615756, LY89DRAFT_626405, LY89DRAFT_633806, LY89DRAFT_660866, LY89DRAFT_698401, LY89DRAFT_745597.

Guanine ribonucleotide degradation, GMP => Urate (module M00959, complete in this genome)
1. GMP <=> Guanosine. GMP + H2O <=> Guanosine + Orthophosphate (R01227, EC 3.1.3.5). Catalysed by 5'/3'-nucleotidase: LY89DRAFT_719668.
2. Guanosine <=> Guanine. Guanosine + Orthophosphate <=> Guanine + alpha-D-Ribose 1-phosphate (R02147, EC 2.4.2.1). Catalysed by purine-nucleoside phosphorylase: LY89DRAFT_695451.
3. Guanine <=> Xanthine. Guanine + H2O <=> Xanthine + Ammonia (R01676, EC 3.5.4.3). Catalysed by guanine deaminase: LY89DRAFT_138290, LY89DRAFT_780808.
4. Xanthine <=> Urate. Reaction R02103 (LY89DRAFT_706582, LY89DRAFT_781300), as in step 7 of module M00958. Alternatively: Reaction R02107 (LY89DRAFT_706582, LY89DRAFT_781300), as in step 7 of module M00958.

Pantothenate biosynthesis, 2-oxoisovalerate/spermine => pantothenate (module M00913, complete in this genome)
1. 3-Methyl-2-oxobutanoic acid <=> 2-Dehydropantoate. 5,10-Methylenetetrahydrofolate + 3-Methyl-2-oxobutanoic acid + H2O <=> Tetrahydrofolate + 2-Dehydropantoate (R01226, EC 2.1.2.11). Catalysed by 3-methyl-2-oxobutanoate hydroxymethyltransferase: LY89DRAFT_574336.
2. 2-Dehydropantoate <=> (R)-Pantoate. (R)-Pantoate + NADP+ <=> 2-Dehydropantoate + NADPH + H+ (R02472, EC 1.1.1.169). Catalysed by 2-dehydropantoate 2-reductase: LY89DRAFT_539249, LY89DRAFT_601545, LY89DRAFT_654901, LY89DRAFT_689105, LY89DRAFT_691217.
3. New starting compound: Spermine <=> 3-Aminopropanal. Spermine + Oxygen + H2O <=> Spermidine + 3-Aminopropanal + Hydrogen peroxide (R09076, EC 1.5.3.16). Catalysed by polyamine oxidase: LY89DRAFT_713167.
4. 3-Aminopropanal <=> beta-Alanine. 3-Aminopropanal + NAD+ + H2O <=> beta-Alanine + NADH + H+ (R00904, EC 1.2.1.3). Catalysed by aldehyde dehydrogenase (NAD+): LY89DRAFT_161533, LY89DRAFT_585609, LY89DRAFT_682744, LY89DRAFT_708059, LY89DRAFT_711660.
5. (R)-Pantoate + beta-Alanine <=> Pantothenate. ATP + (R)-Pantoate + beta-Alanine <=> AMP + Diphosphate + Pantothenate (R02473, EC 6.3.2.1). Catalysed by pantoate--beta-alanine ligase: LY89DRAFT_685320.

GABA (gamma-Aminobutyrate) shunt (module M00027, complete in this genome)
1. L-Glutamate <=> 4-Aminobutanoate. L-Glutamate <=> 4-Aminobutanoate + CO2 (R00261, EC 4.1.1.15). Catalysed by glutamate decarboxylase: LY89DRAFT_181885, LY89DRAFT_576011, LY89DRAFT_723325.
2. 4-Aminobutanoate <=> Succinate semialdehyde. 4-Aminobutanoate + 2-Oxoglutarate <=> Succinate semialdehyde + L-Glutamate (R01648, EC 2.6.1.19). Catalysed by 4-aminobutyrate aminotransferase: LY89DRAFT_688381; 4-aminobutyrate aminotransferase / (S)-3-amino-2-methylpropionate transaminase: LY89DRAFT_687740.
3. Succinate semialdehyde <=> Succinate. Succinate semialdehyde + NAD+ + H2O <=> Succinate + NADH + H+ (R00713, EC 1.2.1.16). Catalysed by succinate-semialdehyde dehydrogenase / glutarate-semialdehyde dehydrogenase: LY89DRAFT_662489, LY89DRAFT_779020. Alternatively: Succinate semialdehyde + NADP+ + H2O <=> Succinate + NADPH + H+ (R00714, EC 1.2.1.16, 1.2.1.79). Catalysed by succinate-semialdehyde dehydrogenase / glutarate-semialdehyde dehydrogenase: LY89DRAFT_662489, LY89DRAFT_779020.

Methionine degradation (module M00035, complete in this genome)
1. L-Methionine <=> S-Adenosyl-L-methionine. Reaction R00177 (LY89DRAFT_578999, LY89DRAFT_584115), as in step 1 of module M00034.
2. S-Adenosyl-L-methionine <=> S-Adenosyl-L-homocysteine. S-Adenosyl-L-methionine + DNA cytosine <=> S-Adenosyl-L-homocysteine + 5-Methylcytosine in DNA (R04858, EC 2.1.1.37). Catalysed by DNA (cytosine-5)-methyltransferase 1: LY89DRAFT_185769, LY89DRAFT_377887, LY89DRAFT_589436.
3. S-Adenosyl-L-homocysteine <=> L-Homocysteine. S-Adenosyl-L-homocysteine + H2O <=> Adenosine + L-Homocysteine (R00192, EC 3.13.2.1). Catalysed by adenosylhomocysteinase: LY89DRAFT_691287.
4. L-Serine + L-Homocysteine <=> L-Cystathionine. L-Serine + L-Homocysteine <=> L-Cystathionine + H2O (R01290, EC 4.2.1.22). Catalysed by cystathionine beta-synthase: LY89DRAFT_706011.

Adenine ribonucleotide biosynthesis, IMP => ADP,ATP (module M00049, complete in this genome)
1. IMP <=> N6-(1,2-Dicarboxyethyl)-AMP. GTP + IMP + L-Aspartate <=> GDP + Orthophosphate + N6-(1,2-Dicarboxyethyl)-AMP (R01135, EC 6.3.4.4). Catalysed by adenylosuccinate synthase: LY89DRAFT_681477.
2. N6-(1,2-Dicarboxyethyl)-AMP <=> AMP. N6-(1,2-Dicarboxyethyl)-AMP <=> Fumarate + AMP (R01083, EC 4.3.2.2). Catalysed by adenylosuccinate lyase: LY89DRAFT_691400.
3. AMP => ADP. ATP + AMP <=> 2 ADP (R00127, EC 2.7.4.3). Catalysed by adenylate kinase: LY89DRAFT_629566; adenylate kinase: LY89DRAFT_612396. Alternatively: Nucleoside triphosphate + AMP <=> NDP + ADP (R00333, EC 2.7.4.10). Catalysed by nucleoside-triphosphate--adenylate kinase: LY89DRAFT_25412.
4. ADP <=> ATP. ATP + NDP <=> ADP + Nucleoside triphosphate (R00331, EC 2.7.4.6). Catalysed by nucleoside-diphosphate kinase: LY89DRAFT_684501.
